ModelinRefCondition_mercppyr_c (bgoli/cbmpy-dev), a genome-scale metabolic model of an organism or community that the file does not name: subsystems with one or two reactions
The model file names no subsystems; reactions are grouped by the subsystem or pathway that their identifiers have in BiGG, VMH, KEGG or MetaCyc, so a group may be only a fragment of its pathway.

Nucleotide Metabolism
1. CTP synthase (NH3) (CTPS1), EC 6.3.4.2
   ATP + Ammonium + UTP => ADP + 2 H+ + Phosphate + CTP  (cytosol)

Peptidoglycan biosynthesis
1. Peptidoglycan subunit synthesis Synechocystis sp. PCC6803 (PPTGS_Syn)
   Undecaprenyl-diphospho-N-acetylmuramoyl-(N-acetylglucosamine)-L-ala-D-glu-meso-2,6-diaminopimeloyl-D-ala-D-ala => H+ + Peptidoglycan subunit of Synechocystis sp. PCC8603 + Undecaprenyl diphosphate  (cytosol)
2. Flypase (PPTGF_Syn)
   Peptidoglycan subunit of Synechocystis sp. PCC8603 [cytosol] => Peptidoglycan subunit of Synechocystis sp. PCC8603 [periplasm]

Vitamin B6 metabolism
1. pyridoxine oxidase (PYDXNO), EC 1.1.3.12, 1.4.3.5
   O2 + Pyridoxine <=> Hydrogen peroxide + Pyridoxal  (cytosol)
2. pyridoxine 5'-phosphate oxidase (PDX5PO)
   O2 + Pyridoxine 5'-phosphate <=> Hydrogen peroxide + Pyridoxal 5'-phosphate  (cytosol)

Butanoate metabolism
1. succinate-semialdehyde dehydrogenase (NADP) reversible (SSALyr)
   H2O + Nicotinamide adenine dinucleotide phosphate + Succinic semialdehyde <=> 2 H+ + Nicotinamide adenine dinucleotide phosphate - reduced + Succinate  (cytosol)
2. HCO3 equilibration reaction (HCO3E), EC 4.2.1.1
   CO2 + H2O <=> H+ + Bicarbonate  (cytosol)

Glyoxylate Metabolism
1. glycerate kinase (GLYCK), EC 2.7.1.31
   ATP + (R)-Glycerate => ADP + H+ + 3-Phospho-D-glycerate  (cytosol)
2. glyoxalate carboligase (GLXCL), EC 4.1.1.47
   H+ + 2 Glyoxylate => CO2 + 2-Hydroxy-3-oxopropanoate  (cytosol)

Cofactor biosynthesis: Vitamin B12
1. Precorrin 5 <=> Precorrin 6X (R05219), EC 2.1.1.152
   H2O + S-Adenosyl-L-methionine + Precorrin 5 => H+ + Acetate + S-Adenosyl-L-homocysteine + Precorrin 6A  (cytosol)
2. precorrin-8X methylmutase (PC8XM), EC 5.4.99.61
   H+ + Precorrin 8 => Hydrogenobyrinate  (cytosol)

Tetrahydrobiopterin
1. 6-pyruvoyltetrahydropterin synthase (PTHPS), EC 4.2.3.12
   2-Amino-4-hydroxy-6-(erythro-1,2,3-trihydroxypropyl)dihydropteridine triphosphate => Inorganic triphosphate + 6-Pyruvoyl-5,6,7,8-tetrahydropterin  (cytosol)

ROS Detoxification
1. catalase (CAT), EC 1.11.1.21, 1.11.1.6
   2 Hydrogen peroxide => O2 + 2 H2O  (cytosol)

Heme Degradation
1. Heme oxygenase 1 (HOXG), EC 1.14.99.3
   5 H+ + 3 O2 + 3 Nicotinamide adenine dinucleotide phosphate - reduced + Protoheme => 3 H2O + 3 Nicotinamide adenine dinucleotide phosphate + Biliverdin + Fe2+ + Carbon monoxide  (cytosol)
2. Nad(p)h biliverdin reductase (BILIRED), EC 1.3.1.24
   H+ + Nicotinamide adenine dinucleotide phosphate - reduced + Biliverdin => Nicotinamide adenine dinucleotide phosphate + Bilirubin  (cytosol)

PHB byosynthesis
1. acetoacetyl CoA reductase (AACOAR_syn), EC 1.1.1.36
   H+ + Nicotinamide adenine dinucleotide phosphate - reduced + Acetoacetyl-CoA => Nicotinamide adenine dinucleotide phosphate + (R)-3-Hydroxybutyryl-CoA  (cytosol)
2. PHB synthetasa (PHBS_syn)
   (R)-3-Hydroxybutyryl-CoA + Growing PHB granule => Coenzyme A + PHB granule  (cytosol)

Respiration
1. polyphosphate kinase (PPK2r)
   ATP + Diphosphate <=> ADP + Inorganic triphosphate  (cytosol)

Carbon fixation
1. Ribulose-bisphosphate carboxylase (RBCh), EC 1.13.11, 4.1.1.39
   O2 + D-Ribulose 1,5-bisphosphate => 2 H+ + 3-Phospho-D-glycerate + 2-Phosphoglycolate  (cytosol)

TCA cycle
1. Pyruvate dehydrogenase (dihydrolipoamide dehydrogenase) reversible (PDHcr), EC 1.8.1, 1.8.1.4
   Nicotinamide adenine dinucleotide + Dihydrolipoamide <=> H+ + Nicotinamide adenine dinucleotide - reduced + Lipoamide  (cytosol)

Amino Acid Metabolism
1. puta3 (PUTA3), EC 1.2.1.88, 1.5.1.12
   Nicotinamide adenine dinucleotide + H2O + L-Glutamate 5-semialdehyde => 2 H+ + Nicotinamide adenine dinucleotide - reduced + L-Glutamate  (cytosol)

Sulfur Cysteine and methionine metabolism
1. ferredoxin-sulfite reductase (SULR_syn), EC 1.8.7.1
   8 H+ + 6 Reduced ferredoxin + Sulfite => 3 H2O + 6 Oxidized ferredoxin + Hydrogen sulfide  (cytosol)

Nucleotides
1. nucleoside-diphosphate kinase (ATP_dIDP) (NDPK10), EC 2.7.4.6
   ATP + dIDP <=> ADP + dITP  (cytosol)
2. sulfate adenylyltransferase (SADT), EC 2.7.7.4
   ATP + H+ + Sulfate => Diphosphate + Adenosine 5'-phosphosulfate  (cytosol)

cyanophycin metabolism
1. Cyanophycinase (CYPHYC)
   2 H2O + Cyanophycin (multi-Larginyl-poli [L--aspartic acid]) polimer (n+2) => L-Aspartate + L-Arginine + Cyanophycin (multi-Larginyl-poli [L--aspartic acid]) polimer (n)  (cytosol)
2. Cyanophycin sinthetase (CYPHYS)
   2 ATP + L-Aspartate + L-Arginine + Cyanophycin (multi-Larginyl-poli [L--aspartic acid]) polimer (n) => 2 ADP + 2 H+ + 2 Phosphate + Cyanophycin (multi-Larginyl-poli [L--aspartic acid]) polimer (n+2)  (cytosol)

Central Metabolism
1. glycerol-3-phosphate dehydrogenase (FAD) (G3PD), EC 1.1.5.3, 1.1.99.5
   Flavin adenine dinucleotide oxidized [cytosol] + Glycerol 3-phosphate [cytosol] => Dihydroxyacetone phosphate [cytosol] + FADH2 [extracellular space]
2. ribulose-bisphosphate carboxylase (RBPC), EC 4.1.1.39
   CO2 + H2O + D-Ribulose 1,5-bisphosphate => 2 H+ + 2 3-Phospho-D-glycerate  (cytosol)

Steroid biosynthesis
1. squalene mutase (cyclizing) (SQLC), EC 5.4.99.17
   Squalene => Diploptene  (cytosol)
2. squalene mutase (cyclizing) (SQLC2), EC 4.2.1.129
   H2O + Squalene => Diplopterol  (cytosol)

Purine metabolism
1. nucleoside-diphosphate kinase (ATP_IDP) (NDPK9), EC 2.7.4.6
   ATP + IDP <=> ADP + ITP  (cytosol)
2. adenine phosphoribosyltransferase (ADPT2), EC 2.4.2.7
   Diphosphate + 5-Amino-1-(5-Phospho-D-ribosyl)imidazole-4-carboxamide <=> 5-Phospho-alpha-D-ribose 1-diphosphate + C04051  (cytosol)

Sterol Metabolism
1. Squalene synthase (SQLS), EC 2.5.1.21
   H+ + Nicotinamide adenine dinucleotide phosphate - reduced + 2 Farnesyl diphosphate => Nicotinamide adenine dinucleotide phosphate + 2 Diphosphate + Squalene  (cytosol)

beta-Alanine metabolism
1. beta-Aminopropion aldehyde_NAD+ oxidoreductase (BAMPPALDOX)
   Nicotinamide adenine dinucleotide + H2O + beta-Aminopropion aldehyde => 2 H+ + Nicotinamide adenine dinucleotide - reduced + beta-Alanine  (cytosol)

Pyridoxine Metabolism
1. pyridoxal oxidase (PYDXO), EC 1.4.3.5
   0.5 O2 + 2 H2O + Ammonium + Pyridoxal <=> 2 Hydrogen peroxide + Pyridoxamine  (cytosol)

NAD Metabolism
1. NMN synthetase (NMNS), EC 2.4.2.12
   H+ + 5-Phospho-alpha-D-ribose 1-diphosphate + Nicotinamide => Diphosphate + NMN  (cytosol)
2. NAD synthase (glutamine-hydrolysing) (NADS2), EC 6.3.5.1
   ATP + H2O + L-Glutamine + Deamino-NAD+ => H+ + Nicotinamide adenine dinucleotide + Diphosphate + L-Glutamate + AMP  (cytosol)

Pyrimidine metabolism
1. pyruvate kinase(5) (PYK5), EC 2.7.1.40
   H+ + Phosphoenolpyruvate + IDP => Pyruvate + ITP  (cytosol)
2. dCTP deaminase (DCTPD2), EC 3.5.4.13
   H+ + H2O + CTP => Ammonium + UTP  (cytosol)

Hydrogen production
1. Bidirectional [NiFe] Hydrogenase (H2ASE_syn), EC 1.12.1.3, 1.12.1.5
   H+ + Nicotinamide adenine dinucleotide phosphate - reduced <=> Nicotinamide adenine dinucleotide phosphate + H2  (cytosol)

Gluconeogenesis
1. pyruvate dehydrogenase (lipoamide) (PDHa), EC 1.2.4.1
   H+ + Pyruvate + Lipoamide => CO2 + S-Acetyldihydrolipoamide  (cytosol)
2. pyruvate dehydrogenase (dihydrolipoamide) reversible (PDHbr), EC 2.3.1.12, 2.3.1.168
   Coenzyme A + S-Acetyldihydrolipoamide <=> Acetyl-CoA + Dihydrolipoamide  (cytosol)

Glycine, serine, alanine, and threonine metabolism
1. aspartate kinase, irreversible (ASPKi)
   ATP + L-Aspartate => ADP + 4-Phospho-L-aspartate  (cytosol)
2. homoserine dehydrogenase (NADH) (HSDx)
   Nicotinamide adenine dinucleotide + L-Homoserine <=> H+ + Nicotinamide adenine dinucleotide - reduced + L-Aspartate 4-semialdehyde  (cytosol)

Polyprenyl Metabolism
1. decaprenyl synthase (DPPS), EC 2.5.1.91
   Farnesyl diphosphate + 7 Isopentenyl diphosphate => 7 Diphosphate + all trans Decaprenyl diphosphate  (cytosol)
2. undecaprenyl-diphosphate synthase (UDPDPS)
   Isopentenyl diphosphate + all trans Decaprenyl diphosphate => Diphosphate + Undecaprenyl diphosphate  (cytosol)

Phenylalanine metabolism
1. Phenylpyruvate_oxygen oxidoreductase (hydroxylating,decarboxylating) (PPOR), EC 1.13.11.27
   O2 + Phenylpyruvate => CO2 + 2-Hydroxyphenylacetate  (cytosol)

Transport, Outer Membrane
1. Bicarbonate transport via diffusion (extracellular to periplasm) (HCO3tex)
   Bicarbonate [extracellular space] <=> Bicarbonate [periplasm]

Glycogen and sucrose metabolism
1. sucrose phosphate synthase (SPS), EC 2.4.1.14
   D-Fructose 6-phosphate + UDPglucose => H+ + UDP + Sucrose 6-phosphate  (cytosol)
2. sucrose-phosphate phosphatase (SPP), EC 3.1.3.24
   H2O + Sucrose 6-phosphate => Phosphate + Sucrose  (cytosol)

Tyrosine metabolism
1. 3,4-Dihydroxyphenylethyleneglycol_NAD+ oxidoreductase (34DHOXPEGOX), EC 1.1.1.1
   H+ + 3,4-Dihydroxymandelaldehyde + Nicotinamide adenine dinucleotide - reduced <=> 3,4-Dihydroxyphenylethyleneglycol + Nicotinamide adenine dinucleotide  (cytosol)
2. 4-Hydroxyphenylpyruvate_oxygen oxidoreductase (34HPPOR), EC 1.13.11.27
   3-(4-Hydroxyphenyl)pyruvate + O2 => CO2 + Homogentisate  (cytosol)

Cholesterol metabolism
1. farnesyltranstransferase (FRTT), EC 2.5.1.29
   Farnesyl diphosphate + Isopentenyl diphosphate => Diphosphate + Geranylgeranyl diphosphate  (cytosol)

Thiamin Biosynthesis
1. thiazole synthesis from xylulose (THZSN)
   Oxidized ferredoxin + L-Cysteine + L-Tyrosine + 1-deoxy-D-xylulose => H+ + CO2 + H2O + Pyruvate + Ammonium + Reduced ferredoxin + 4-Hydroxy-benzyl alcohol + 4-Methyl-5-(2-hydroxyethyl)-thiazole  (cytosol)

Thiamine metabolism
1. 4-amino-5-hydroxymethyl-2-methylpyrimidine synthetase (AHMMPS)
   2 H+ + 5-amino-1-(5-phospho-D-ribosyl)imidazole => Phosphate + 4-Amino-5-hydroxymethyl-2-methylpyrimidine + Glycolaldehyde  (cytosol)

CoA Biosynthesis
1. 4'-Phosphopantothenate:L-cysteine ligase (PPNCL3), EC 6.3.2, 6.3.2.5
   ATP + L-Cysteine + D-4'-Phosphopantothenate => H+ + Diphosphate + AMP + N-((R)-4-Phosphopantothenoyl)-L-cysteine  (cytosol)

Transport, extracellular
1. co transport via diffusion (extracellular to periplasm) (COt)
   Carbon monoxide [extracellular space] <=> Carbon monoxide [periplasm]

Urea cycle/amino group metabolism
1. arginase (ARGN), EC 3.5.3.1
   H2O + L-Arginine => Urea + Ornithine  (cytosol)

Calvin cycle/Pentose phosphate pathway
1. phosphoribulokinase (PRUK), EC 2.7.1.19
   ATP + D-Ribulose 5-phosphate => ADP + H+ + D-Ribulose 1,5-bisphosphate  (cytosol)

Folate biosynthesis
1. dihydroneopterin aldolase (DHNPA)
   Dihydroneopterin => Glycolaldehyde + 2-Amino-4-hydroxy-6-hydroxymethyl-7,8-dihydropteridine  (cytosol)
2. Dihydropteroate synthase (DHPS)
   4-Aminobenzoate + 2-Amino-4-hydroxy-6-hydroxymethyl-7,8-dihydropteridine => H2O + Dihydropteroate  (cytosol)

Biomass and maintenance functions
1. Nucleoside-triphosphatase (ATP) (NTP1), EC 3.6.1.15, 3.6.1.3, 3.6.1.5
   ATP + H2O => ADP + Phosphate + H+  (cytosol)

Galactose metabolism
1. UTP-glucose-1-phosphate uridylyltransferase (GALU)
   H+ + UTP + D-Glucose 1-phosphate <=> Diphosphate + UDPglucose  (cytosol)
2. galactokinase (GALK)
   ATP + D-Galactose => ADP + H+ + alpha-D-Galactose 1-phosphate  (cytosol)

IMP Biosynthesis
1. phosphoribosylaminoimidazole carboxylase (AIRCr), EC 4.1.1.21
   CO2 + 5-amino-1-(5-phospho-D-ribosyl)imidazole <=> H+ + 5-amino-1-(5-phospho-D-ribosyl)imidazole-4-carboxylate  (cytosol)

Transport, ABC system
1. Urea transport via ABC system (periplasm) (UREAabcpp)
   ATP [cytosol] + H2O [cytosol] + Urea [periplasm] => ADP [cytosol] + H+ [cytosol] + Phosphate [cytosol] + Urea [cytosol]

Vitamin B12 metabolism
1. threonine-phosphate decarboxylase (THRPD)
   H+ + L-Threonine O-3-phosphate => CO2 + D-1-Aminopropan-2-ol O-phosphate  (cytosol)

COA SYNTHESIS
1. pantetheine-phosphate adenylyltransferase (PTPAT)
   ATP + H+ + Pantetheine 4'-phosphate <=> Diphosphate + Dephospho-CoA  (cytosol)

Tryptophan metabolism
1. aldehyde dehydrogenase (indole-3-acetaldehyde, NAD) (ALDD20x), EC 1.2.1.3
   Nicotinamide adenine dinucleotide + H2O + Indole-3-acetaldehyde => 2 H+ + Nicotinamide adenine dinucleotide - reduced + Indole-3-acetate  (cytosol)

Peptidoglycan Metabolism
1. UDP-N-acetylmuramoyl-L-alanyl-D-glutamyl-L-lysyl-D-alanyl-D-alanine synthetase (gamma-glutamate) (UGLDDS2), EC 6.3.2.10
   ATP + D-Alanyl-D-alanine + Reduced ferredoxin + UDP-N-acetylmuramoyl-L-alanyl-gamma-D-glutamyl-L-lysine => ADP + Phosphate + Oxidized ferredoxin + UDP-N-acetylmuramoyl-L-alanyl-gamma-D-glutamyl-L-lysyl-D-alanyl-D-alanine  (cytosol)

Glutathione metabolism
1. glutathione peridoxase (GTHP)
   Hydrogen peroxide + 2 Reduced glutathione <=> 2 H2O + Oxidized glutathione  (cytosol)
2. glutathione hydralase (periplasmic) (GTHRDH_syn), EC 3.4.19, 3.4.19.13
   H2O + Reduced glutathione => L-Glutamate + Cys-Gly  (cytosol)

Glycine and Serine Metabolism
1. phosphoglycerate dehydrogenase reversible (PGCD), EC 1.1.1.95
   Nicotinamide adenine dinucleotide + 3-Phospho-D-glycerate => H+ + Nicotinamide adenine dinucleotide - reduced + 3-Phosphohydroxypyruvate  (cytosol)
2. glycine hydroxymethyltransferase, reversible (GHMT2r), EC 2.1.2.1
   5,6,7,8-Tetrahydrofolate + L-Serine <=> H2O + Glycine + 5,10-Methylenetetrahydrofolate  (cytosol)

Cofactor and Prosthetic Group Biosynthesis, Porphyrin and Chlorophyll Metabolism
1. cobaltochelatase (COCHL), EC 6.6.1.2
   ATP + H2O + Co2+ + Hydrogenobyrinate a,c diamide => ADP + 2 H+ + Phosphate + Cob(II)yrinate a,c diamide  (cytosol)

Heme synthesis
1. glutamate-1-semialdehyde aminotransferase (G1SATi)
   L-Glutamate 1-semialdehyde => 5-Amino-4-oxopentanoate  (cytosol)

Inositol phosphate metabolism
1. myo-Inositol-1-phosphate synthase (MI1PS), EC 5.5.1.4
   D-Glucose 6-phosphate => 1D-myo-Inositol 1-phosphate  (cytosol)

Terpenoid Biosynthesis
1. geranylgeranyl diphosphate reductase (GGDPR), EC 1.3.1.83
   3 H+ + 3 Nicotinamide adenine dinucleotide phosphate - reduced + Geranylgeranyl diphosphate => 3 Nicotinamide adenine dinucleotide phosphate + Phytyl diphosphate  (cytosol)

Phenylalanine, tyrosine and tryptophan biosynthesis
1. Anthranilate synthase 2 (ANS2), EC 4.1.3.27
   chorismate + Ammonium => H+ + Pyruvate + H2O + Anthranilate  (cytosol)

Glycerolipid metabolism
1. D-Glyceraldehyde dehydrogenase (GLYALDDr), EC 1.2.1.3
   Nicotinamide adenine dinucleotide + H2O + D-Glyceraldehyde <=> 2 H+ + Nicotinamide adenine dinucleotide - reduced + (R)-Glycerate  (cytosol)

Phylloquinone biosynthesis
1. demethylphylloquinone methyltransferase (DMTPHT), EC 2.1.1.163
   S-Adenosyl-L-methionine + Demethylphylloquinone => H+ + S-Adenosyl-L-homocysteine + Phylloquinone  (cytosol)

Glycine, serine and threonine metabolism
1. L-serine ammonia-lyase (SER_AL), EC 4.3.1.15, 4.3.1.17, 4.3.1.19
   L-Serine => Pyruvate + Ammonium  (cytosol)

Methionine and cysteine metabolism
1. serine O-acetyltransferase, irreversible (SERATi)
   Acetyl-CoA + L-Serine => Coenzyme A + O-Acetyl-L-serine  (cytosol)

Purine synthesis
1. phosphoribosylglycinamide synthetase (PRAGS)
   ATP + Glycine + 5-Phospho-beta-D-ribosylamine => ADP + H+ + Phosphate + N1-(5-Phospho-D-ribosyl)glycinamide  (cytosol)
2. phosphoribosylaminoimidazolesuccinocarboxamide synthase (PRASCS)
   ATP + L-Aspartate + 5-amino-1-(5-phospho-D-ribosyl)imidazole-4-carboxylate <=> ADP + H+ + Phosphate + (S)-2-[5-Amino-1-(5-phospho-D-ribosyl)imidazole-4-carboxamido]succinate  (cytosol)

UREA CYCLE
1. urease (UREA), EC 3.5.1.5
   2 H+ + H2O + Urea => CO2 + 2 Ammonium  (cytosol)

Photorespiration/Glyoxylate Degredation
1. oxalate decarboxylase (OXADC), EC 4.1.1.2
   H+ + Oxalate => CO2 + Formate  (cytosol)

Transport: Thylakoid Membrane
1. O2 transport (diffusion), lumen (O2tu)
   O2 [thylakoid lumen] <=> O2 [cytosol]
2. H2O transport via diffusion (tilacoid) (H2Otu_syn)
   H2O [thylakoid lumen] <=> H2O [cytosol]

Aminosugar metabolism
1. UDP-N-acetyl-D-glucosamine 2-epimerase (Hydrolysis) (UAG2EMA), EC 3.2.1.183, 5.1.3.14, 5.1.3.7
   H2O + UDP-N-acetyl-D-glucosamine <=> H+ + UDP + N-Acetyl-D-mannosamine  (cytosol)

Carbohydrate Metabolism
1. Acetolactate decarboxylase (ACLDC), EC 4.1.1.5
   (S)-2-Acetolactate + H+ <=> CO2 + R-Acetoin  (cytosol)